A KEGG organism pathway
Organism: Candidatus Cloacimonas acidaminovorans (Prokaryotes > Bacteria > Cloacimonadota > Cloacimonas)
The steps and any description are KEGG's general ones. This genome's genes are matched to them by orthology.

Reaction sequence 1:
1) UMP <=> UDP. ATP + UMP <=> ADP + UDP (R00158, EC 2.7.4.22). Catalysed by uridylate kinase: pyrH (CLOAM1888).
2) UDP <=> UTP. ATP + UDP <=> ADP + UTP (R00156, EC 2.7.4.6). Catalysed by nucleoside-diphosphate kinase: ndk (CLOAM0822).
3) UTP => CTP. ATP + UTP + Ammonia <=> ADP + Orthophosphate + CTP (R00571, EC 6.3.4.2). Catalysed by CTP synthase: pyrG (CLOAM0808). Alternatively: ATP + UTP + L-Glutamine + H2O <=> ADP + Orthophosphate + CTP + L-Glutamate (R00573, EC 6.3.4.2). Catalysed by CTP synthase: pyrG.
4) CTP <=> CDP. ATP + CDP <=> ADP + CTP (R00570, EC 2.7.4.6). Catalysed by nucleoside-diphosphate kinase: ndk.

Reaction sequence 2:
1) Pantothenate => D-4'-Phosphopantothenate. ATP + Pantothenate <=> ADP + D-4'-Phosphopantothenate (R03018, EC 2.7.1.33). Catalysed by type III pantothenate kinase: CLOAM1150.
2) D-4'-Phosphopantothenate => (R)-4'-Phosphopantothenoyl-L-cysteine. CTP + D-4'-Phosphopantothenate + L-Cysteine <=> CMP + Diphosphate + (R)-4'-Phosphopantothenoyl-L-cysteine (R04231, EC 6.3.2.5). Catalysed by phosphopantothenoylcysteine decarboxylase / phosphopantothenate---cysteine ligase: dfp (CLOAM1437).
3) (R)-4'-Phosphopantothenoyl-L-cysteine => Pantetheine 4'-phosphate. (R)-4'-Phosphopantothenoyl-L-cysteine <=> Pantetheine 4'-phosphate + CO2 (R03269, EC 4.1.1.36). Catalysed by phosphopantothenoylcysteine decarboxylase / phosphopantothenate---cysteine ligase: dfp.
4) Pantetheine 4'-phosphate => Dephospho-CoA. ATP + Pantetheine 4'-phosphate <=> Diphosphate + Dephospho-CoA (R03035, EC 2.7.7.3). Catalysed by pantetheine-phosphate adenylyltransferase: coaD (CLOAM1088).
5) Dephospho-CoA => CoA. ATP + Dephospho-CoA <=> ADP + CoA (R00130, EC 2.7.1.24). Catalysed by dephospho-CoA kinase: coaE (CLOAM0986).

Reaction sequence 3:
1) IMP => N6-(1,2-Dicarboxyethyl)-AMP. GTP + IMP + L-Aspartate <=> GDP + Orthophosphate + N6-(1,2-Dicarboxyethyl)-AMP (R01135, EC 6.3.4.4). Catalysed by adenylosuccinate synthase: purA (CLOAM1850).
2) N6-(1,2-Dicarboxyethyl)-AMP => AMP. N6-(1,2-Dicarboxyethyl)-AMP <=> Fumarate + AMP (R01083, EC 4.3.2.2). Catalysed by adenylosuccinate lyase: purB (CLOAM0107).
3) AMP => ADP. ATP + AMP <=> 2 ADP (R00127, EC 2.7.4.3). Catalysed by adenylate kinase: adk (CLOAM1458).
4) ADP => ATP. ATP + NDP <=> ADP + Nucleoside triphosphate (R00331, EC 2.7.4.6). Catalysed by nucleoside-diphosphate kinase: ndk.

Reaction sequence 4 (genes listed for only part of it):
1) GTP => 2,5-Diamino-6-(5-phospho-D-ribosylamino)pyrimidin-4(3H)-one. GTP + 4 H2O <=> Formate + 2,5-Diamino-6-(5-phospho-D-ribosylamino)pyrimidin-4(3H)-one + 2 Orthophosphate (R00425, EC 3.5.4.25). Catalysed by 3,4-dihydroxy 2-butanone 4-phosphate synthase / GTP cyclohydrolase II: ribA (CLOAM1453).
2) 2,5-Diamino-6-(5-phospho-D-ribosylamino)pyrimidin-4(3H)-one => 5-Amino-6-(5'-phosphoribosylamino)uracil. 2,5-Diamino-6-(5-phospho-D-ribosylamino)pyrimidin-4(3H)-one + H2O <=> 5-Amino-6-(5'-phosphoribosylamino)uracil + Ammonia (R03459, EC 3.5.4.26). Catalysed by diaminohydroxyphosphoribosylaminopyrimidine deaminase / 5-amino-6-(5-phosphoribosylamino)uracil reductase: ribD (CLOAM1819).
3) 5-Amino-6-(5'-phosphoribosylamino)uracil => 5-Amino-6-(5'-phospho-D-ribitylamino)uracil. 5-Amino-6-(5'-phospho-D-ribitylamino)uracil + NADP+ <=> 5-Amino-6-(5'-phosphoribosylamino)uracil + NADPH + H+ (R03458, EC 1.1.1.193). Catalysed by diaminohydroxyphosphoribosylaminopyrimidine deaminase / 5-amino-6-(5-phosphoribosylamino)uracil reductase: ribD.
4) 5-Amino-6-(5'-phospho-D-ribitylamino)uracil => 5-Amino-6-(1-D-ribitylamino)uracil. Reaction R07280. No gene is listed for this step.
5) New starting compound: D-Ribulose 5-phosphate => L-3,4-Dihydroxybutan-2-one 4-phosphate. D-Ribulose 5-phosphate <=> L-3,4-Dihydroxybutan-2-one 4-phosphate + Formate (R07281, EC 4.1.99.12). Catalysed by 3,4-dihydroxy 2-butanone 4-phosphate synthase / GTP cyclohydrolase II: ribA.
6) 5-Amino-6-(1-D-ribitylamino)uracil + L-3,4-Dihydroxybutan-2-one 4-phosphate => 6,7-Dimethyl-8-(D-ribityl)lumazine. 5-Amino-6-(1-D-ribitylamino)uracil + L-3,4-Dihydroxybutan-2-one 4-phosphate <=> 6,7-Dimethyl-8-(D-ribityl)lumazine + 2 H2O + Orthophosphate (R04457, EC 2.5.1.78). Catalysed by 6,7-dimethyl-8-ribityllumazine synthase: ribE (CLOAM1423).
7) 6,7-Dimethyl-8-(D-ribityl)lumazine => Riboflavin. 2 6,7-Dimethyl-8-(D-ribityl)lumazine <=> Riboflavin + 5-Amino-6-(1-D-ribitylamino)uracil (R00066, EC 2.5.1.9). Catalysed by riboflavin synthase: CLOAM0451.
8) Riboflavin => FMN. ATP + Riboflavin <=> ADP + FMN (R00549, EC 2.7.1.26). Catalysed by riboflavin kinase / FMN adenylyltransferase: ribF (CLOAM0270).
9) FMN => FAD. ATP + FMN <=> Diphosphate + FAD (R00161, EC 2.7.7.2). Catalysed by riboflavin kinase / FMN adenylyltransferase: ribF.

Reaction sequence 5 (genes listed for only part of it):
1) GTP => 2,5-Diamino-6-(5-phospho-D-ribosylamino)pyrimidin-4(3H)-one. Reaction R00425 (ribA), as in step 1 of reaction sequence 4.
2) 2,5-Diamino-6-(5-phospho-D-ribosylamino)pyrimidin-4(3H)-one => Dihydroneopterin phosphate. Reaction R11072. No gene is listed for this step.
3) Dihydroneopterin phosphate => 7,8-Dihydroneopterin. Reaction R04621. No gene is listed for this step.
4) 7,8-Dihydroneopterin => 6-(Hydroxymethyl)-7,8-dihydropterin. 7,8-Dihydroneopterin <=> Glycolaldehyde + 6-(Hydroxymethyl)-7,8-dihydropterin (R03504, EC 4.1.2.25). Catalysed by 7,8-dihydroneopterin aldolase/epimerase/oxygenase: folB (CLOAM0365).
5) 6-(Hydroxymethyl)-7,8-dihydropterin => 6-Hydroxymethyl-7,8-dihydropterin diphosphate. Reaction R03503. No gene is listed for this step.
6) From the product of step 4: 6-(Hydroxymethyl)-7,8-dihydropterin => Dihydropteroate. 6-(Hydroxymethyl)-7,8-dihydropterin + 4-Aminobenzoate <=> Dihydropteroate + H2O (R03066, EC 2.5.1.15). Catalysed by dihydropteroate synthase: folP (CLOAM0988).
7) From the product of step 5: 6-Hydroxymethyl-7,8-dihydropterin diphosphate => Dihydropteroate. 6-Hydroxymethyl-7,8-dihydropterin diphosphate + 4-Aminobenzoate <=> Diphosphate + Dihydropteroate (R03067, EC 2.5.1.15). Catalysed by dihydropteroate synthase: folP.
8) Dihydropteroate => Dihydrofolate. ATP + Dihydropteroate + L-Glutamate <=> ADP + Orthophosphate + Dihydrofolate (R02237, EC 6.3.2.12, 6.3.2.17). Catalysed by dihydrofolate synthase / folylpolyglutamate synthase: folC (CLOAM1707).
9) Dihydrofolate <=> Tetrahydrofolate. Tetrahydrofolate + NAD+ <=> Dihydrofolate + NADH + H+ (R00936, EC 1.5.1.3). Catalysed by dihydrofolate reductase: folA (CLOAM1093). Alternatively: Tetrahydrofolate + NADP+ <=> Dihydrofolate + NADPH + H+ (R00939, EC 1.5.1.3). Catalysed by dihydrofolate reductase: folA.

Reaction sequence 6:
1) L-Glutamine => Carbamoyl phosphate. 2 ATP + L-Glutamine + HCO3- + H2O <=> 2 ADP + Orthophosphate + L-Glutamate + Carbamoyl phosphate (R00575, EC 6.3.5.5). Catalysed by carbamoyl-phosphate synthase large subunit: CLOAM1784.
2) Carbamoyl phosphate => N-Carbamoyl-L-aspartate. Carbamoyl phosphate + L-Aspartate <=> Orthophosphate + N-Carbamoyl-L-aspartate (R01397, EC 2.1.3.2). Catalysed by aspartate carbamoyltransferase catalytic subunit: pyrB (CLOAM1311).
3) N-Carbamoyl-L-aspartate => (S)-Dihydroorotate. (S)-Dihydroorotate + H2O <=> N-Carbamoyl-L-aspartate (R01993, EC 3.5.2.3). Catalysed by dihydroorotase: pyrC (CLOAM1310).
4) (S)-Dihydroorotate => Orotate. (S)-Dihydroorotate + NAD+ <=> Orotate + H+ + NADH (R01869, EC 1.3.1.14). Catalysed by dihydroorotate dehydrogenase electron transfer subunit: pyrK (CLOAM1309); dihydroorotate dehydrogenase (NAD+) catalytic subunit: pyrD (CLOAM1308).
5) Orotate + 5-Phospho-alpha-D-ribose 1-diphosphate => Orotidine 5'-phosphate. Orotidine 5'-phosphate + Diphosphate <=> Orotate + 5-Phospho-alpha-D-ribose 1-diphosphate (R01870, EC 2.4.2.10). Catalysed by orotate phosphoribosyltransferase: CLOAM1005.
6) Orotidine 5'-phosphate => UMP. Orotidine 5'-phosphate <=> UMP + CO2 (R00965, EC 4.1.1.23). Catalysed by orotidine-5'-phosphate decarboxylase: pyrF (CLOAM1720).

Reaction sequence 7 (genes listed for only part of it):
1) L-Aspartate => Iminoaspartate. L-Aspartate + Oxygen <=> Iminoaspartate + Hydrogen peroxide (R00481, EC 1.4.3.16). Catalysed by L-aspartate oxidase: CLOAM0357.
2) Iminoaspartate => Quinolinate. Quinolinate + 2 H2O + Orthophosphate <=> Iminoaspartate + Glycerone phosphate (R04292, EC 2.5.1.72). Catalysed by quinolinate synthase: nadA (CLOAM0328).
3) Quinolinate => Nicotinate D-ribonucleotide. Nicotinate D-ribonucleotide + Diphosphate + CO2 <=> Quinolinate + 5-Phospho-alpha-D-ribose 1-diphosphate (R03348, EC 2.4.2.19). Catalysed by nicotinate-nucleotide pyrophosphorylase (carboxylating): nadC (CLOAM1857).
4) Nicotinate D-ribonucleotide => Deamino-NAD+. ATP + Nicotinate D-ribonucleotide <=> Diphosphate + Deamino-NAD+ (R03005, EC 2.7.7.18). Catalysed by nicotinate-nucleotide adenylyltransferase: CLOAM0053.
5) Deamino-NAD+ => NAD+. Reaction R00189 or R00257. No gene is listed for this step.

Reaction sequence 8 (genes listed for only part of it):
1) Tetrahydrofolate => 5,10-Methylenetetrahydrofolate. 5,10-Methylenetetrahydrofolate + Glycine + H2O <=> Tetrahydrofolate + L-Serine (R00945, EC 2.1.2.1). Catalysed by glycine hydroxymethyltransferase: glyA (CLOAM0752).
2) 5,10-Methylenetetrahydrofolate <=> 5,10-Methenyltetrahydrofolate. 5,10-Methylenetetrahydrofolate + NADP+ <=> 5,10-Methenyltetrahydrofolate + NADPH (R01220, EC 1.5.1.5). Catalysed by methylenetetrahydrofolate dehydrogenase (NADP+) / methenyltetrahydrofolate cyclohydrolase: folD (CLOAM0539).
3) 5,10-Methenyltetrahydrofolate <=> 10-Formyltetrahydrofolate. 5,10-Methenyltetrahydrofolate + H2O <=> 10-Formyltetrahydrofolate + H+ (R01655, EC 3.5.4.9). Catalysed by methylenetetrahydrofolate dehydrogenase (NADP+) / methenyltetrahydrofolate cyclohydrolase: folD.
4) 10-Formyltetrahydrofolate => Tetrahydrofolate. Reaction R00943. No gene is listed for this step.

Reaction sequence 9 (genes listed for only part of it):
1) L-Valine <=> 3-Methyl-2-oxobutanoic acid. Reaction R01214. No gene is listed for this step.
2) 3-Methyl-2-oxobutanoic acid => 2-Dehydropantoate. 5,10-Methylenetetrahydrofolate + 3-Methyl-2-oxobutanoic acid + H2O <=> Tetrahydrofolate + 2-Dehydropantoate (R01226, EC 2.1.2.11). Catalysed by 3-methyl-2-oxobutanoate hydroxymethyltransferase: panB (CLOAM1642).
3) 2-Dehydropantoate => (R)-Pantoate. Reaction R02472. No gene is listed for this step.
4) New starting compound: L-Aspartate => beta-Alanine. L-Aspartate <=> beta-Alanine + CO2 (R00489, EC 4.1.1.11). Catalysed by aspartate 1-decarboxylase: panD (CLOAM1081).
5) (R)-Pantoate + beta-Alanine => Pantothenate. ATP + (R)-Pantoate + beta-Alanine <=> AMP + Diphosphate + Pantothenate (R02473, EC 6.3.2.1). Catalysed by pantoate--beta-alanine ligase: panC (CLOAM1082).

Further reactions:
- L-Glutamate => L-Glutamyl-tRNA(Glu). tRNA(Glu) + L-Glutamate + ATP <=> L-Glutamyl-tRNA(Glu) + Diphosphate + AMP (R05578, EC 6.1.1.17, 6.1.1.24). Catalysed by glutamyl-tRNA synthetase: gltX (CLOAM0997).
- Malonyl-[acp] methyl ester => 3-Ketoglutaryl-[acp] methyl ester. Malonyl-[acp] methyl ester + Malonyl-[acyl-carrier protein] <=> 3-Ketoglutaryl-[acp] methyl ester + CO2 + Acyl-carrier protein (R10115, EC 2.3.1.179). Catalysed by 3-oxoacyl-[acyl-carrier-protein] synthase II: fabF (CLOAM0251).
- 3-Ketoglutaryl-[acp] methyl ester => 3-Hydroxyglutaryl-[acp] methyl ester. 3-Ketoglutaryl-[acp] methyl ester + NADPH + H+ <=> 3-Hydroxyglutaryl-[acp] methyl ester + NADP+ (R10116, EC 1.1.1.100). Catalysed by 3-oxoacyl-[acyl-carrier protein] reductase: fabG (CLOAM0253), CLOAM0682, CLOAM0690.
- Glutaryl-[acp] methyl ester => 3-Ketopimeloyl-[acp] methyl ester. Glutaryl-[acp] methyl ester + Malonyl-[acyl-carrier protein] <=> 3-Ketopimeloyl-[acp] methyl ester + CO2 + Acyl-carrier protein (R10119, EC 2.3.1.179). Catalysed by 3-oxoacyl-[acyl-carrier-protein] synthase II: fabF.
- 3-Ketopimeloyl-[acp] methyl ester => 3-Hydroxypimeloyl-[acp] methyl ester. 3-Ketopimeloyl-[acp] methyl ester + NADPH + H+ <=> 3-Hydroxypimeloyl-[acp] methyl ester + NADP+ (R10120, EC 1.1.1.100). Catalysed by 3-oxoacyl-[acyl-carrier protein] reductase: fabG, CLOAM0682, CLOAM0690.
- Sulfur-carrier protein => Adenylyl-[sulfur-carrier protein]. Sulfur-carrier protein + ATP <=> Adenylyl-[sulfur-carrier protein] + Diphosphate (R07459, EC 2.7.7.73). Catalysed by sulfur carrier protein ThiS adenylyltransferase: Conserved hypothetical protein (CLOAM1487).
- L-Tyrosine => Iminoglycine. L-Tyrosine + S-Adenosyl-L-methionine + Reduced acceptor <=> Iminoglycine + 4-Cresol + 5'-Deoxyadenosine + L-Methionine + Acceptor (R10246, EC 4.1.99.19). Catalysed by 2-iminoacetate synthase: hydG (CLOAM0921).
- D-Fructose 6-phosphate => D-Mannose 6-phosphate. D-Mannose 6-phosphate <=> D-Fructose 6-phosphate (R00772, EC 5.3.1.8). Catalysed by mannose-6-phosphate isomerase: CLOAM1580.
- D-Glucose 1-phosphate => UDP-glucose. UTP + D-Glucose 1-phosphate <=> Diphosphate + UDP-glucose (R00289, EC 2.7.7.9). Catalysed by UTP--glucose-1-phosphate uridylyltransferase: CLOAM1098.
- UDP-glucose => UDP-glucuronate. UDP-glucose + H2O + 2 NAD+ <=> UDP-glucuronate + 2 NADH + 2 H+ (R00286, EC 1.1.1.22). Catalysed by UDPglucose 6-dehydrogenase: ugd (CLOAM1468).
- 2-Oxo-3-hydroxy-4-phosphobutanoate <=> O-Phospho-4-hydroxy-L-threonine. O-Phospho-4-hydroxy-L-threonine + 2-Oxoglutarate <=> 2-Oxo-3-hydroxy-4-phosphobutanoate + L-Glutamate (R05085, EC 2.6.1.52). Catalysed by phosphoserine aminotransferase: serC (CLOAM0992).
- Thiamine => Thiamin diphosphate. ATP + Thiamine <=> AMP + Thiamin diphosphate (R00619, EC 2.7.6.2). Catalysed by thiamine pyrophosphokinase: CLOAM0118.
- Dethiobiotin => Biotin. Dethiobiotin + Sulfur donor + 2 S-Adenosyl-L-methionine + 2 e- + 2 H+ <=> Biotin + 2 L-Methionine + 2 5'-Deoxyadenosine (R01078, EC 2.8.1.6). Catalysed by biotin synthase: hydEF (CLOAM0448).
- (2R)-3-Sulfolactate => 3-Sulfopyruvate. (2R)-3-Sulfolactate + NAD+ <=> 3-Sulfopyruvate + NADH + H+ (R07136, EC 1.1.1.337). Catalysed by L-2-hydroxycarboxylate dehydrogenase (NAD+): mdh (CLOAM1159).
- Phylloquinone => Phylloquinol. Phylloquinone + NADH + H+ <=> Phylloquinol + NAD+ (R03816, EC 1.6.5.2). Catalysed by NAD(P)H dehydrogenase (quinone): wrbA (CLOAM1666).
- GTP => 7,8-Dihydroneopterin 3'-triphosphate. GTP + H2O <=> 7,8-Dihydroneopterin 3'-triphosphate + Formate (R00424, EC 3.5.4.16). Catalysed by GTP cyclohydrolase IB: CLOAM0916.
- 7,8-Dihydroneopterin 3'-triphosphate => 6-Pyruvoyltetrahydropterin. 7,8-Dihydroneopterin 3'-triphosphate <=> 6-Pyruvoyltetrahydropterin + Triphosphate (R04286, EC 4.2.3.12). Catalysed by 6-pyruvoyltetrahydropterin/6-carboxytetrahydropterin synthase: CLOAM1792.
- Menaquinone => Menaquinol. Menaquinone + H+ + NADH <=> Menaquinol + NAD+ (R02964, EC 1.6.5.2). Catalysed by NAD(P)H dehydrogenase (quinone): wrbA.
- NAD+ => NADP+. ATP + NAD+ <=> ADP + NADP+ (R00104, EC 2.7.1.23). Catalysed by NAD+ kinase: CLOAM0035.
- Dihydrofolate <=> Folate. Dihydrofolate + NAD+ <=> Folate + NADH + H+ (R02235, EC 1.5.1.3). Catalysed by dihydrofolate reductase: folA.
- Folate => Tetrahydrofolate. Tetrahydrofolate + 2 NAD+ <=> Folate + 2 NADH + 2 H+ (R00937, EC 1.5.1.3). Catalysed by dihydrofolate reductase: folA.
- Tetrahydrofolate <=> THF-L-glutamate. ATP + Tetrahydrofolate + L-Glutamate <=> ADP + Orthophosphate + THF-L-glutamate (R00942, EC 6.3.2.17). Catalysed by dihydrofolate synthase / folylpolyglutamate synthase: folC.
- Folate => Tetrahydrofolate. Tetrahydrofolate + 2 NADP+ <=> Folate + 2 NADPH + 2 H+ (R00940, EC 1.5.1.3). Catalysed by dihydrofolate reductase: folA.
- Dihydrofolate <=> Folate. Dihydrofolate + NADP+ <=> Folate + NADPH + H+ (R02236, EC 1.5.1.3). Catalysed by dihydrofolate reductase: folA.
- Enzyme N6-(dihydrolipoyl)lysine <=> Enzyme N6-(lipoyl)lysine. Enzyme N6-(dihydrolipoyl)lysine + NAD+ <=> Enzyme N6-(lipoyl)lysine + NADH + H+ (R07618, EC 1.8.1.4). Catalysed by dihydrolipoyl dehydrogenase: lpdA (CLOAM1756).
- Pyridoxal <=> Pyridoxal phosphate. ATP + Pyridoxal <=> ADP + Pyridoxal phosphate (R00174, EC 2.7.1.35). Catalysed by pyridoxine kinase: pdxK (CLOAM0285).
- L-Methionine => S-Adenosyl-L-methionine. Orthophosphate + Diphosphate + S-Adenosyl-L-methionine <=> ATP + L-Methionine + H2O (R00177, EC 2.5.1.6). Catalysed by S-adenosylmethionine synthetase: metK (CLOAM1766).
- Pyridoxine <=> Pyridoxine phosphate. ATP + Pyridoxine <=> ADP + Pyridoxine phosphate (R01909, EC 2.7.1.35). Catalysed by pyridoxine kinase: pdxK.
- L-Cysteine => [Enzyme]-S-sulfanylcysteine. [Enzyme]-cysteine + L-Cysteine <=> [Enzyme]-S-sulfanylcysteine + L-Alanine (R07460, EC 2.8.1.7). Catalysed by cysteine desulfurase: iscS (CLOAM1691).
- Octanoic acid => [Lipoyl-carrier protein E2]-N6-octanoyl-L-lysine. ATP + Octanoic acid + Lipoyl-carrier protein E2 <=> [Lipoyl-carrier protein E2]-N6-octanoyl-L-lysine + AMP + Diphosphate (R12429, EC 6.3.1.20). Catalysed by lipoate---protein ligase: lplA (CLOAM0056).
- 7,8-Dihydrobiopterin => Tetrahydrobiopterin. Tetrahydrobiopterin + NADP+ <=> 7,8-Dihydrobiopterin + NADPH + H+ (R11765, EC 1.5.1.3). Catalysed by dihydrofolate reductase: folA.
- THF-polyglutamate <=> THF-polyglutamate. ATP + THF-polyglutamate(n) + L-Glutamate <=> ADP + Orthophosphate + THF-polyglutamate(n+1) (R04241, EC 6.3.2.17). Catalysed by dihydrofolate synthase / folylpolyglutamate synthase: folC.

The pathway described above: Biosynthesis of cofactors - Candidatus Cloacimonas acidaminovorans
KEGG pathway caci01240
Class: Pathway map

Modules complete in this genome:
- Adenine ribonucleotide biosynthesis, IMP => ADP,ATP (M00049)
- Pyrimidine ribonucleotide biosynthesis, UMP => UDP/UTP,CDP/CTP (M00052)
- Coenzyme A biosynthesis, pantothenate => CoA (M00120)
